No description (dengxiao01/model_contorl), a genome-scale metabolic model of Mycobacterium marinum M: subsystems with one or two reactions
The model file names no subsystems; reactions are grouped by the subsystem or pathway that their identifiers have in BiGG, VMH, KEGG or MetaCyc, so a group may be only a fragment of its pathway.

- L-glutamine + H2O ⇌ NH4(+) + L-glutamate in the generic compartment 1. mnxr100030 (EC 1.4.1.13, 1.4.1.14, 1.4.7.1, 2.4.2.14, 3.5.1.2, 3.5.1.38, 4.3.3.6, 6.3.4.2, 6.3.5.2, 6.3.5.4, 6.3.5.5, 6.3.5.7), encoded by glsA;MMAR_1548 or pdxT;MMAR_2096.
Subsystem: Glutamate metabolism

- NADH + H(+) + oxaloacetate ⇌ (S)-malate + NAD(+) in the generic compartment 1. mnxr101439 (EC 1.1.1.27, 1.1.1.299, 1.1.1.37, 1.1.1.82), encoded by mdh;MMAR_4198.
Subsystem: Citric Acid Cycle

- (2R)-2-phosphoglycerate ⇌ (2R)-3-phosphoglycerate in the generic compartment 1. mnxr102547 (EC 5.4.2.1, 5.4.2.11, 5.4.2.12), encoded by gpmA;MMAR_0814.
Subsystem: Glycolysis/Gluconeogenesis/Entner-Doudoroff pathway

- 3-phosphoshikimate + phosphoenolpyruvate ⇌ 5-O-(1-carboxyvinyl)-3-phosphoshikimate + phosphate in the generic compartment 1. mnxr103226 (EC 2.5.1.19), encoded by aroA;MMAR_1320.
Subsystem: Phenylalanine, tyrosine and tryptophan biosynthesis

- urea + 2 H(+) + H2O ⇌ CO2 + 2 NH4(+) in the generic compartment 1. mnxr105153 (EC 3.5.1.5), encoded by ureC;MMAR_2724 or ureB;MMAR_2723.
Subsystem: UREA CYCLE

- (S)-S-adenosyl-L-methionine + 5-amino-1-(5-phospho-beta-D-ribosyl)imidazole ⇌ 5'-deoxyadenosine + 4-amino-2-methyl-5-(phosphooxymethyl)pyrimidine + 3 H(+) + formate + CO + L-methionine in the generic compartment 1. mnxr108194 (EC 4.1.99.17), encoded by thiC;MMAR_0735.
Subsystem: Cofactor biosynthesis: Thiamine (B1)

- NADH + (2S,4S)-4-hydroxy-2,3,4,5-tetrahydrodipicolinate + H(+) ⇌ (S)-2,3,4,5-tetrahydrodipicolinate + NAD(+) + H2O in the generic compartment 1. mnxr108727 (EC 1.17.1.8), encoded by dapB;MMAR_1938.
Subsystem: Lysine biosynthesis

- diphosphate + dUMP + NH4(+) ⇌ dCTP + 2 H2O in the generic compartment 1. mnxr110979 (EC 3.5.4.30), encoded by dcd;MMAR_0600.
- (6R)-5,10-methylene-5,6,7,8-tetrahydrofolate + H(+) + dUMP + NADPH ⇌ (6S)-5,6,7,8-tetrahydrofolate + dTMP + NADP(+) in the generic compartment 1. mnxr188918 (EC 1.5.1.3, 2.1.1.148, 2.1.1.45), encoded by thyX;MMAR_1961.
Subsystem: Pyrimidine metabolism

- beta-D-fructose 6-phosphate + D-erythrose 4-phosphate ⇌ D-sedoheptulose 7-phosphate + D-glyceraldehyde 3-phosphate in the generic compartment 1. mnxr112107 (EC 2.2.1.2), encoded by tal;MMAR_2253.
- 2-deoxy-D-ribose 5-phosphate ⇌ D-glyceraldehyde 3-phosphate + acetaldehyde in the generic compartment 1. mnxr153401 (EC 4.1.2.4), encoded by deoC;MMAR_0803.
Subsystem: Pentose phosphate pathway

- UDP + H(+) + 1D-myo-inositol 2-acetamido-2-deoxy-alpha-D-glucopyranoside 3-phosphate ⇌ UDP-N-acetyl-alpha-D-glucosamine + 1D-myo-inositol 3-phosphate in the generic compartment 1. mnxr113049 (EC 2.4.1.250), encoded by mshA;MMAR_0812.
Subsystem: mycothiol biosynthesis

- 4-amino-2-methyl-5-(diphosphooxymethyl)pyrimidine + 2 H(+) + 2-(2-carboxy-4-methylthiazol-5-yl)ethyl phosphate ⇌ diphosphate + CO2 + thiamine phosphate in the generic compartment 1. mnxr114031 (EC 2.5.1.3), encoded by thiE;MMAR_0717.
Subsystem: Thiamine metabolism

- diphosphate + AMP + (25S)-3-oxocholest-4-en-26-oyl-CoA ⇌ ATP + (25S)-3-oxocholest-4-en-26-oate + CoA in the generic compartment 1. mnxr114086 (EC 6.2.1.3, 6.2.1.42), encoded by fadD19;fadD19_1;MMAR_5001.
Subsystem: superpathway of cholesterol degradation I (cholesterol oxidase)

- 4-amino-2-methyl-5-(diphosphooxymethyl)pyrimidine + 2 H(+) + 2-[(2R,5Z)-2-carboxy-4-methylthiazol-5(2H)-ylidene]ethyl phosphate ⇌ diphosphate + CO2 + thiamine phosphate in the generic compartment 1. mnxr114610 (EC 2.5.1.3), encoded by thiE;MMAR_0717.
Subsystem: thiamine diphosphate biosynthesis I (E. coli)

- coproporphyrin III + Fe(2+) ⇌ 2 H(+) + Fe-coproporphyrin III in the generic compartment 1. mnxr114626 (EC 4.99.1.9), encoded by cpfC;MMAR_2291.
Subsystem: heme b biosynthesis IV (Gram-positive bacteria)

- GTP + Mo-molybdopterin + H(+) ⇌ Mo-molybdopterin guanine dinucleotide + diphosphate in the generic compartment 1. mnxr114873 (EC 2.7.7.77), encoded by mobA;MMAR_3801.
Subsystem: guanylyl molybdenum cofactor biosynthesis

- D-glucose 6-phosphate + ADP-alpha-D-glucose ⇌ H(+) + ADP + alpha,alpha-trehalose 6-phosphate in the generic compartment 1. mnxr121971 (EC 2.4.1.347), encoded by otsA;MMAR_4978.
Subsystem: glycogen biosynthesis III (from alpha-maltose 1-phosphate)

- H(+) + ADP + L-glutamate + phosphate ⇌ ATP + 5-oxo-L-proline + 2 H2O in the generic compartment 1. mnxr138674 (EC 3.5.2.9), encoded by pxpA;MMAR_5076.
Subsystem: Glutathione metabolism

- alpha-D-ribose 5-phosphate + N(6)-dimethylallyladenine ⇌ 2 H(+) + N(6)-(dimethylallyl)adenosine 5'-phosphate + H2O in the generic compartment 1. mnxr144017 (EC 3.2.2.-, 3.2.2.n1), encoded by MMAR_4233.
- alpha-D-ribose 5-phosphate + trans-zeatin ⇌ 2 H(+) + 9-ribosyl-trans-zeatin 5'-phosphate + H2O in the generic compartment 1. mnxr144018 (EC 3.2.2.n1), encoded by MMAR_4233.
Subsystem: trans-zeatin biosynthesis

- ADP-alpha-D-glucose + diphosphate ⇌ alpha-D-glucose 1-phosphate + H(+) + ATP in the generic compartment 1. mnxr145051 (EC 2.7.7.27), encoded by glgC;MMAR_4225.
- D-maltose + ATP ⇌ H(+) + ADP + alpha-maltose 1-phosphate in the generic compartment 1. mnxr150700 (EC 2.7.1.175), encoded by mak;MMAR_0326.
Subsystem: Starch and sucrose metabolism

- acetyl-CoA + L-homoserine ⇌ CoA + O-acetyl-L-homoserine in the generic compartment 1. mnxr145261 (EC 2.3.1.31), encoded by metXA;MMAR_1184.
Subsystem: Cysteine and methionine metabolism

- acetate + 1D-myo-inositol 2-amino-2-deoxy-alpha-D-glucopyranoside ⇌ 1D-myo-inositol 2-acetamido-2-deoxy-alpha-D-glucopyranoside + H2O in the generic compartment 1. mnxr145288 (EC 3.5.1.103), encoded by mshB;MMAR_4283.
- acetyl-CoA + 1D-myo-inositol 2-(L-cysteinylamino)-2-deoxy-alpha-D-glucopyranoside ⇌ H(+) + mycothiol + CoA in the generic compartment 1. mnxr189740 (EC 2.3.1.189), encoded by mshD;MMAR_4864.
Subsystem: Sulfur metabolism

- GMP + H(+) + dehydro coenzyme F420-0 ⇌ 7,8-didemethyl-8-hydroxy-5-deazariboflavin + enolpyruvoyl-2-diphospho-5'-guanosine in the generic compartment 1. mnxr145462 (EC 2.7.8.28), encoded by fbiA;MMAR_1281.
- GTP + H(+) + phosphoenolpyruvate ⇌ diphosphate + enolpyruvoyl-2-diphospho-5'-guanosine in the generic compartment 1. mnxr145471 (EC 2.7.7.105), encoded by fbiD;MMAR_1731.
Subsystem: factor 420 biosynthesis

- (1S,2R)-1-C-(indol-3-yl)glycerol 3-phosphate + L-serine ⇌ D-glyceraldehyde 3-phosphate + L-tryptophan + H2O in the generic compartment 1. mnxr146414 (EC 4.2.1.20), encoded by trpA;MMAR_2415.
Subsystem: Glycine, serine and threonine metabolism

- GDP + H(+) + alpha,alpha-trehalose 6-phosphate ⇌ D-glucose 6-phosphate + GDP-alpha-D-glucose in the generic compartment 1. mnxr147538 (EC 2.4.1.36), encoded by otsA;MMAR_4978.
Subsystem: trehalose biosynthesis III

- 2-succinylbenzoate + H2O ⇌ (1R,6R)-6-hydroxy-2-succinyl-cyclohexa-2,4-diene-1-carboxylate in the generic compartment 1. mnxr148517 (EC 4.2.1.113), encoded by menC;MMAR_0899.
Subsystem: Ubiquinone and other terpenoid-quinone biosynthesis

- (2S,4S)-4-hydroxy-2,3,4,5-tetrahydrodipicolinate + H(+) + NADPH ⇌ (S)-2,3,4,5-tetrahydrodipicolinate + NADP(+) + H2O in the generic compartment 1. mnxr148597 (EC 1.17.1.8), encoded by dapB;MMAR_1938.
Subsystem: Amino acid metabolism: Lysine biosynthesis

- diphosphate + H(+) + AMP + 1D-myo-inositol 2-(L-cysteinylamino)-2-deoxy-alpha-D-glucopyranoside ⇌ ATP + 1D-myo-inositol 2-amino-2-deoxy-alpha-D-glucopyranoside + L-cysteine in the generic compartment 1. mnxr150576 (EC 6.3.1.13), encoded by mshC;MMAR_3110.
Subsystem: Redox Metabolism

- adenosylcob(III)inamide-GDP + alpha-ribazole 5'-phosphate ⇌ GMP + H(+) + adenosylcob(III)alamin 5'-phosphate in the generic compartment 1. mnxr151023 (EC 2.7.8.26), encoded by cobS;MMAR_3253.
Subsystem: superpathway of adenosylcobalamin salvage from cobinamide I

- pyridoxal 5'-phosphate + H(+) + L-glutamate + phosphate + 3 H2O ⇌ L-glutamine + aldehydo-D-ribose 5-phosphate + D-glyceraldehyde 3-phosphate in the generic compartment 1. mnxr151980 (EC 4.3.3.6), encoded by pdxT;MMAR_2096.
Subsystem: pyridoxal 5'-phosphate biosynthesis II

- H(+) + ADP + phosphate ⇌ ATP + H2O in the generic compartment 1. mnxr153054 (EC 2.3.1.193, 2.7.1.1, 2.7.1.2, 2.7.11.24, 3.1.3.1, 3.1.3.2, 3.1.3.29, 3.4.21.53, 3.6.1.-, 3.6.1.15, 3.6.1.3, 3.6.1.5, 3.6.1.8, 3.6.2.1, 3.6.3.1, 3.6.3.10, 3.6.3.11, 3.6.3.12, 3.6.3.14, 3.6.3.15, 3.6.3.16, 3.6.3.17, 3.6.3.18, 3.6.3.19, 3.6.3.2, 3.6.3.20, 3.6.3.21, 3.6.3.22, 3.6.3.23, 3.6.3.24, 3.6.3.25, 3.6.3.26, 3.6.3.27, 3.6.3.28, 3.6.3.29, 3.6.3.3, 3.6.3.30, 3.6.3.31, 3.6.3.32, 3.6.3.33, 3.6.3.34, 3.6.3.35, 3.6.3.36, 3.6.3.37, 3.6.3.38, 3.6.3.39, 3.6.3.4, 3.6.3.40, 3.6.3.41, 3.6.3.42, 3.6.3.43, 3.6.3.44, 3.6.3.46, 3.6.3.47, 3.6.3.48, 3.6.3.49, 3.6.3.5, 3.6.3.50, 3.6.3.51, 3.6.3.52, 3.6.3.53, 3.6.3.54, 3.6.3.55, 3.6.3.6, 3.6.3.7, 3.6.3.8, 3.6.3.9, 3.6.4.1, 3.6.4.10, 3.6.4.11, 3.6.4.12, 3.6.4.13, 3.6.4.2, 3.6.4.3, 3.6.4.4, 3.6.4.5, 3.6.4.6, 3.6.4.7, 3.6.4.8, 3.6.4.9, 5.6.1.1, 5.6.1.7, 5.6.1.8, 7.1.2.1, 7.1.2.2, 7.6.2.1, 7.6.2.2), encoded by ruvA;MMAR_2110 or ruvB;MMAR_2111.
Subsystem: Biomass and maintenance functions

- GTP + 3 H2O ⇌ 2,5-diamino-6-hydroxy-4-(5-phosphoribosylamino)-pyrimidine + diphosphate + 2 H(+) + formate in the generic compartment 1. mnxr188167 (EC 3.5.4.25), encoded by ribBA;MMAR_2222.
Subsystem: Riboflavin metabolism

- acetyl-CoA + glyoxylate + H2O ⇌ (S)-malate + H(+) + CoA in the generic compartment 1. mnxr188337 (EC 2.3.3.9, 4.1.3.2), encoded by glcB;MMAR_2713.
Subsystem: Anaplerotic Reactions

- (S)-S-adenosyl-L-methionine + diphosphate + phosphate ⇌ ATP + L-methionine + H2O in the generic compartment 1. mnxr188373 (EC 2.5.1.6), encoded by metK;MMAR_2205.
- S-adenosyl-L-homocysteine + H2O ⇌ adenosine + L-homocysteine in the generic compartment 1. mnxr190611 (EC 3.3.1.1), encoded by ahcY;MMAR_1295.
Subsystem: Methionine Metabolism

- (6S)-10-formyltetrahydrofolate + H(+) ⇌ 5,10-methenyltetrahydrofolate + H2O in the generic compartment 1. mnxr188454 (EC 1.5.1.15, 3.5.4.9), encoded by folD;MMAR_1176.
- (6R)-5,10-methylene-5,6,7,8-tetrahydrofolate + NADP(+) ⇌ 5,10-methenyltetrahydrofolate + NADPH in the generic compartment 1. mnxr188456 (EC 1.5.1.15, 1.5.1.5), encoded by folD;MMAR_1176.
Subsystem: Folate Metabolism

- deamido-NAD(+) + diphosphate ⇌ nicotinate beta-D-ribonucleotide + H(+) + ATP in the generic compartment 1. mnxr188513 (EC 2.7.7.1, 2.7.7.18), encoded by nadD;MMAR_3749.
Subsystem: NAD Metabolism

- succinyl-CoA + ADP + phosphate ⇌ succinate + ATP + CoA in the generic compartment 1. mnxr188878 (EC 6.2.1.5), encoded by sucC;MMAR_4550.
Subsystem: TCA cycle;CO2 fixation

- NADH + acetyl-CoA + H(+) ⇌ CoA + acetaldehyde + NAD(+) in the generic compartment 1. mnxr190509 (EC 1.2.1.10, 1.2.1.57), encoded by mhpF;MMAR_1505 or MMAR_5022.
- acetate + ATP ⇌ acetyl phosphate + ADP in the generic compartment 1. mnxr95269 (EC 2.7.2.1, 2.7.2.15, 2.7.2.2), encoded by ackA;MMAR_0711.
Subsystem: Pyruvate metabolism

- 3'-dephospho-CoA + diphosphate ⇌ H(+) + (R)-4'-phosphopantetheine + ATP in the generic compartment 1. mnxr190696 (EC 2.7.7.3), encoded by coaD;MMAR_1751.
Subsystem: Cofactor and Prosthetic Group Biosynthesis, Pantothenate and CoA Biosynthesis

- (2S)-2-[5-amino-1-(5-phospho-beta-D-ribosyl)imidazole-4-carboxamido]succinate + 2 H(+) + ADP + phosphate ⇌ L-aspartate + ATP + 5-amino-1-(5-phospho-D-ribosyl)imidazole-4-carboxylate in the generic compartment 1. mnxr192576 (EC 6.3.2.6), encoded by purC;MMAR_4909.
Subsystem: Purine metabolism

- 2 H2O2 ⇌ O2 + 2 H2O in the generic compartment 1. mnxr96455 (EC 1.11.1.21, 1.11.1.6, 1.14.18.1), encoded by katG;MMAR_2914.
Subsystem: ROS Detoxification

- meso-2,6-diaminoheptanedioate ⇌ (2S,6S)-2,6-diaminoheptanedioate in the generic compartment 1. mnxr97143 (EC 5.1.1.7), encoded by dapF;MMAR_1987.
Subsystem: Threonine and Lysine Metabolism